One subsystem of blankName (saracardoso/Metabolic_Models), a genome-scale metabolic model of Homo sapiens: 32 reactions and 15 genes.

1. MAR02305, EC 2.3.1.199
   H+ + malonyl-CoA + oleoyl-CoA -> 3-oxo-11-cis-eicosenoyl-CoA + CO2 + CoA  (cytosol)
   Genes: ELOVL5 or ELOVL1 or ELOVL4 or ELOVL3 or ELOVL7 or ELOVL6 or ELOVL2
   Evidence: PMID 10970790

2. MAR02307, EC 1.1.1.330
   3-oxo-11-cis-eicosenoyl-CoA + H+ + NADPH -> 3(S)-hydroxy-11-cis-eicosenoyl-CoA + NADP+  (cytosol)
   Genes: HSD17B12
   Evidence: PMID 10970790

3. MAR02309, EC 4.2.1.134
   3(S)-hydroxy-11-cis-eicosenoyl-CoA -> H2O + trans,cis-2,11-eicosadienoyl-CoA  (cytosol)
   Genes: HACD3 or HIGD2A or HACD1 or HACD4 or HACD2
   Evidence: PMID 10970790

4. MAR02311, EC 1.3.1.93
   H+ + NADPH + trans,cis-2,11-eicosadienoyl-CoA -> (11Z)-eicosenoyl-CoA + NADP+  (cytosol)
   Genes: TECR or TECRL
   Evidence: PMID 10970790

5. MAR02315, EC 2.3.1.199
   (11Z)-eicosenoyl-CoA + H+ + malonyl-CoA -> 3-oxo-13cis-docosenoyl-CoA + CO2 + CoA  (cytosol)
   Genes: ELOVL5 or ELOVL1 or ELOVL4 or ELOVL3 or ELOVL7 or ELOVL6 or ELOVL2
   Evidence: PMID 10970790

6. MAR02317, EC 1.1.1.330
   3-oxo-13cis-docosenoyl-CoA + H+ + NADPH -> 3(S)-hydroxy-13-cis-docosenoyl-CoA + NADP+  (cytosol)
   Genes: HSD17B12
   Evidence: PMID 10970790

7. MAR02319, EC 4.2.1.134
   3(S)-hydroxy-13-cis-docosenoyl-CoA -> H2O + trans,cis-2,13-docosadienoyl-CoA  (cytosol)
   Genes: HACD3 or HIGD2A or HACD1 or HACD4 or HACD2
   Evidence: PMID 10970790

8. MAR02321, EC 1.3.1.93
   H+ + NADPH + trans,cis-2,13-docosadienoyl-CoA -> (13Z)-docosenoyl-CoA + NADP+  (cytosol)
   Genes: TECR or TECRL
   Evidence: PMID 10970790

9. MAR02324, EC 2.3.1.199
   (13Z)-docosenoyl-CoA + H+ + malonyl-CoA -> 3-oxo-cis-15-tetracosaenoyl-CoA + CO2 + CoA  (cytosol)
   Genes: ELOVL5 or ELOVL1 or ELOVL4 or ELOVL3 or ELOVL7 or ELOVL6 or ELOVL2
   Evidence: PMID 10970790

10. MAR02326, EC 1.1.1.330
   3-oxo-cis-15-tetracosaenoyl-CoA + H+ + NADPH -> 3(S)-hydroxy-cis-15-tetracosaenoyl-CoA + NADP+  (cytosol)
   Genes: HSD17B12
   Evidence: PMID 10970790

11. MAR02328, EC 4.2.1.134
   3(S)-hydroxy-cis-15-tetracosaenoyl-CoA -> H2O + trans,cis-2,15-tetracosadienoyl-CoA  (cytosol)
   Genes: HACD3 or HIGD2A or HACD1 or HACD4 or HACD2
   Evidence: PMID 10970790

12. MAR02330, EC 1.3.1.93
   H+ + NADPH + trans,cis-2,15-tetracosadienoyl-CoA -> (15Z)-tetracosenoyl-CoA + NADP+  (cytosol)
   Genes: TECR or TECRL
   Evidence: PMID 10970790

13. MAR02332, EC 2.3.1.199
   (15Z)-tetracosenoyl-CoA + H+ + malonyl-CoA -> 3-oxo-hexacosenoyl-CoA + CO2 + CoA  (cytosol)
   Genes: ELOVL5 or ELOVL1 or ELOVL4 or ELOVL3 or ELOVL7 or ELOVL6 or ELOVL2
   Evidence: PMID 10970790

14. MAR02334, EC 1.1.1.330
   3-oxo-hexacosenoyl-CoA + H+ + NADPH -> 3(S)-hydroxy-hexacosenoyl-CoA + NADP+  (cytosol)
   Genes: HSD17B12
   Evidence: PMID 10970790

15. MAR02336, EC 4.2.1.134
   3(S)-hydroxy-hexacosenoyl-CoA -> H2O + trans,cis-2,17-hexacosadienoyl-CoA  (cytosol)
   Genes: HACD3 or HIGD2A or HACD1 or HACD4 or HACD2
   Evidence: PMID 10970790

16. MAR02338, EC 1.3.1.93
   H+ + NADPH + trans,cis-2,17-hexacosadienoyl-CoA -> hexacosenoyl-CoA + NADP+  (cytosol)
   Genes: TECR or TECRL
   Evidence: PMID 10970790

17. MAR02342, EC 2.3.1.199
   cis-vaccenoyl-CoA + H+ + malonyl-CoA -> 3-oxo-13-cis-eicosenoyl-CoA + CO2 + CoA  (cytosol)
   Genes: ELOVL5 or ELOVL1 or ELOVL4 or ELOVL3 or ELOVL7 or ELOVL6 or ELOVL2
   Evidence: PMID 10970790

18. MAR02343, EC 1.1.1.330
   3-oxo-13-cis-eicosenoyl-CoA + H+ + NADPH -> 3(S)-hydroxy-13-cis-eicosenoyl-CoA + NADP+  (cytosol)
   Genes: HSD17B12
   Evidence: PMID 10970790

19. MAR02344, EC 4.2.1.134
   3(S)-hydroxy-13-cis-eicosenoyl-CoA -> H2O + trans,cis-2,13-eicosadienoyl-CoA  (cytosol)
   Genes: HACD3 or HIGD2A or HACD1 or HACD4 or HACD2
   Evidence: PMID 10970790

20. MAR02345, EC 1.3.1.93
   H+ + NADPH + trans,cis-2,13-eicosadienoyl-CoA -> (13Z)-eicosenoyl-CoA + NADP+  (cytosol)
   Genes: TECR or TECRL
   Evidence: PMID 10970790

21. MAR02347, EC 2.3.1.199
   (7Z)-octadecenoyl-CoA + H+ + malonyl-CoA -> 3-oxo-9-cis-eicosenoyl-CoA + CO2 + CoA  (cytosol)
   Genes: ELOVL5 or ELOVL1 or ELOVL4 or ELOVL3 or ELOVL7 or ELOVL6 or ELOVL2
   Evidence: PMID 10970790

22. MAR02348, EC 1.1.1.330
   3-oxo-9-cis-eicosenoyl-CoA + H+ + NADPH -> 3(S)-hydroxy-9-cis-eicosenoyl-CoA + NADP+  (cytosol)
   Genes: HSD17B12
   Evidence: PMID 10970790

23. MAR02349, EC 4.2.1.134
   3(S)-hydroxy-9-cis-eicosenoyl-CoA -> H2O + trans,cis-2,9-eicosadienoyl-CoA  (cytosol)
   Genes: HACD3 or HIGD2A or HACD1 or HACD4 or HACD2
   Evidence: PMID 10970790

24. MAR02350, EC 1.3.1.93
   H+ + NADPH + trans,cis-2,9-eicosadienoyl-CoA -> 9-eicosenoyl-CoA + NADP+  (cytosol)
   Genes: TECR or TECRL
   Evidence: PMID 10970790

25. MAR02353, EC 2.3.1.199
   9-eicosenoyl-CoA + H+ + malonyl-CoA -> 3-oxo-11cis-docosenoyl-CoA + CO2 + CoA  (cytosol)
   Genes: ELOVL5 or ELOVL1 or ELOVL4 or ELOVL3 or ELOVL7 or ELOVL6 or ELOVL2
   Evidence: PMID 10970790

26. MAR02354, EC 1.1.1.330
   3-oxo-11cis-docosenoyl-CoA + H+ + NADPH -> 3(S)-hydroxy-11-cis-docosenoyl-CoA + NADP+  (cytosol)
   Genes: HSD17B12
   Evidence: PMID 10970790

27. MAR02355, EC 4.2.1.134
   3(S)-hydroxy-11-cis-docosenoyl-CoA -> H2O + trans,cis-2,11-docosadienoyl-CoA  (cytosol)
   Genes: HACD3 or HIGD2A or HACD1 or HACD4 or HACD2
   Evidence: PMID 10970790

28. MAR02356, EC 1.3.1.93
   H+ + NADPH + trans,cis-2,11-docosadienoyl-CoA -> (11Z)-docosenoyl-CoA + NADP+  (cytosol)
   Genes: TECR or TECRL
   Evidence: PMID 10970790

29. MAR02361, EC 2.3.1.199
   (6Z,9Z)-octadecadienoyl-CoA + H+ + malonyl-CoA -> 3-oxo-eicosadienoyl-CoA + CO2 + CoA  (cytosol)
   Genes: ELOVL5 or ELOVL1 or ELOVL4 or ELOVL3 or ELOVL7 or ELOVL6 or ELOVL2
   Evidence: PMID 10970790

30. MAR02362, EC 1.1.1.330
   3-oxo-eicosadienoyl-CoA + H+ + NADPH -> 3(S)-hydroxy-3-oxo-eicosadienoyl-CoA + NADP+  (cytosol)
   Genes: HSD17B12
   Evidence: PMID 10970790

31. MAR02363, EC 4.2.1.134
   3(S)-hydroxy-3-oxo-eicosadienoyl-CoA -> H2O + trans,cis-2,8,11-eicosatrienoyl-CoA  (cytosol)
   Genes: HACD3 or HIGD2A or HACD1 or HACD4 or HACD2
   Evidence: PMID 10970790

32. MAR02364, EC 1.3.1.93
   H+ + NADPH + trans,cis-2,8,11-eicosatrienoyl-CoA -> (8Z,11Z)-eicosadienoyl-CoA + NADP+  (cytosol)
   Genes: TECR or TECRL
   Evidence: PMID 10970790

Subsystem: Fatty acid biosynthesis (unsaturated)